One subsystem of GCF_020709315.1 (pascalaldo/bigg_models_data), a genome-scale metabolic model of an organism or community that the file does not name: 3 reactions and 5 genes.
The model file names no subsystems; reactions are grouped by the subsystem or pathway that their identifiers have in BiGG, VMH, KEGG or MetaCyc, so a group may be only a fragment of its pathway.

1. Acid phosphatase (FMN), EC 3.1.3.102, 3.1.3.2
   FMN C17H19N4O9P + H2O → Phosphate + Riboflavin C17H20N4O6  (cytosol)
   Genes: CLOINNGCF_020709315_02490 or CLOINNGCF_020709315_09570 or CLOINNGCF_020709315_14085

2. GTP cyclohydrolase II
   GTP + 3 H2O → 2 5 Diamino 6 hydroxy 4 5 phosphoribosylamino pyrimidine + Formate + 2 H+ + Diphosphate  (cytosol)
   Genes: CLOINNGCF_020709315_20795

3. Diaminohydroxyphosphoribosylaminopyrimidine deaminase
   2 5 Diamino 6 hydroxy 4 5 phosphoribosylamino pyrimidine + H2O + H+ → 5-Amino-6-(5'-phosphoribosylamino)uracil + Ammonium  (cytosol)
   Genes: CLOINNGCF_020709315_20785

Subsystem: Riboflavin metabolism